Bifidobacterium longum infantis ATCC 15697 (cgj-tang/MAMBO_MCMC_run): Pentose and glucuronate interconversions
Organism: Bifidobacterium longum subsp. infantis
3 reactions and 4 genes.
The model file names no subsystems; reactions are grouped by the subsystem or pathway that their identifiers have in BiGG, VMH, KEGG or MetaCyc, so a group may be only a fragment of its pathway.

1. L-arabinitol:NADP oxidoreductase (ABTOXy), EC 1.1.1.21
   L-arabinitol + Nicotinamide adenine dinucleotide phosphate ⇌ L-arabinose + proton + Nicotinamide adenine dinucleotide phosphate - reduced  (cytosol)
   Genes: 0000000.0.peg.551 [g12] or 0000000.0.peg.819 [g13]

2. L-ribulose-5-phosphate 3-epimerase (RB5PE), EC 5.1.3.22, 5.-.-.-
   L-Ribulose 5-phosphate ⇌ L-Xylulose 5-phosphate  (cytosol)
   Genes: 391904.5.peg.1379 [g385]

3. UDPglucoseNAD+ oxidoreductase (UDPGDr), EC 1.1.1.22
   Water + 2 Nicotinamide adenine dinucleotide + UDPglucose ⇌ 3 proton + 2 Nicotinamide adenine dinucleotide - reduced + UDP-D-glucuronate  (cytosol)
   Genes: 0000000.0.peg.2404 [g447]

Genes: 0000000.0.peg.551, 0000000.0.peg.819, 391904.5.peg.1379, 0000000.0.peg.2404